Cardiolipin Biosynthesis CL(18:1(9Z)/22:6(4Z,7Z,10Z,13Z,16Z,19Z)/14:0/20:5(5Z,8Z,11Z,14Z,17Z)) (SMP0293747)

Organism: Mus musculus
Category: Metabolite Pathway / Metabolic

Summary:
Cardiolipin (CL) is an important component of the inner mitochondrial membrane where it constitutes about 20% of the total lipid composition. It is essential for the optimal function of numerous enzymes that are involved in mitochondrial energy metabolism (Wikipedia). Cardiolipin biosynthesis occurs mainly in the mitochondria, but there also exists an alternative synthesis route for CDP-diacylglycerol that takes place in the endoplasmic reticulum. This second route may supplement this pathway. All membrane-localized enzymes are coloured dark green in the image. First, dihydroxyacetone phosphate (or glycerone phosphate) from glycolysis is used by the cytosolic enzyme glycerol-3-phosphate dehydrogenase [NAD(+)] to synthesize sn-glycerol 3-phosphate. Second, the mitochondrial outer membrane enzyme glycerol-3-phosphate acyltransferase esterifies an acyl-group to the sn-1 position of sn-glycerol 3-phosphate to form 1-acyl-sn-glycerol 3-phosphate (lysophosphatidic acid or LPA). Third, the enzyme 1-acyl-sn-glycerol-3-phosphate acyltransferase converts LPA into phosphatidic acid (PA or 1,2-diacyl-sn-glycerol 3-phosphate) by esterifying an acyl-group to the sn-2 position of the glycerol backbone. PA is then transferred to the inner mitochondrial membrane to continue cardiolipin synthesis. Fourth, magnesium-dependent phosphatidate cytidylyltransferase catalyzes the conversion of PA into CDP-diacylglycerol. Fifth, CDP-diacylglycerol--glycerol-3-phosphate 3-phosphatidyltransferase synthesizes phosphatidylglycerophosphate (PGP). Sixth, phosphatidylglycerophosphatase and protein-tyrosine phosphatase dephosphorylates PGP to form phosphatidylglycerol (PG). Last, cardiolipin synthase catalyzes the synthesis of cardiolipin by transferring a phosphatidyl group from a second CDP-diacylglycerol to PG. It requires a divalent metal cation cofactor.

Reactions among these elements:
1. Dihydroxyacetone phosphate + NADH => Glycerol 3-phosphate + NAD; catalysed by Glycerol-3-phosphate dehydrogenase [NAD(+)], cytoplasmic (Gpd1)
2. Oleoyl-CoA + Glycerol 3-phosphate => Coenzyme A + LysoPA(18:1(9Z)/0:0); catalysed by Glycerol-3-phosphate acyltransferase (Gpam), glycerol-3-phosphate acyltransferase
3. LysoPA(18:1(9Z)/0:0) + Docosahexaenoyl-CoA => PA(18:1(9Z)/22:6(4Z,7Z,10Z,13Z,16Z,19Z)) + Coenzyme A; catalysed by 1-Acyl-sn-glycerol-3-phosphate acyltransferase epsilon (Agpat5)
4. Cytidine triphosphate + PA(18:1(9Z)/22:6(4Z,7Z,10Z,13Z,16Z,19Z)) => Pyrophosphate + CDP-DG(18:1(9Z)/22:6(4Z,7Z,10Z,13Z,16Z,19Z)); catalysed by Phosphatidate cytidylyltransferase 2 (Cds2)
5. CDP-DG(18:1(9Z)/22:6(4Z,7Z,10Z,13Z,16Z,19Z)) + Glycerol 3-phosphate => PGP(18:1(9Z)/22:6(4Z,7Z,10Z,13Z,16Z,19Z)) + Cytidine monophosphate; catalysed by CDP-diacylglycerol--glycerol-3-phosphate 3-phosphatidyltransferase, mitochondrial (Pgs1)

Proteins:
Glycerol-3-phosphate dehydrogenase [NAD(+)], cytoplasmic (Gpd1, P13707); Glycerol-3-phosphate dehydrogenase [NAD(+)], cytoplasmic (Gpd1, Q5DTS5); 1-Acyl-sn-glycerol-3-phosphate acyltransferase epsilon (Agpat5, Q9D1E8); 1-acyl-sn-glycerol-3-phosphate acyltransferase epsilon (Agpat5, Q8CGN6); Phosphatidate cytidylyltransferase 2 (Cds2, Q99L43); Phosphatidate cytidylyltransferase 2 (Cds2, Q6NSU1); CDP-diacylglycerol--glycerol-3-phosphate 3-phosphatidyltransferase, mitochondrial (Pgs1, Q8BHF7); CDP-diacylglycerol--glycerol-3-phosphate 3-phosphatidyltransferase, mitochondrial (Pgs1, Q8R4R7); Phosphatidylglycerophosphatase and protein-tyrosine phosphatase 1 (Ptpmt1, Q66GT5); Phosphatidylglycerophosphatase and protein-tyrosine phosphatase 1 (Ptpmt1, Q9D622); Glycerol-3-phosphate acyltransferase; Cardiolipin synthase

Genes in the diagram:
Gpam, Crls1

Metabolites:
CDP-DG(14:0/20:5(5Z,8Z,11Z,14Z,17Z)); CDP-DG(18:1(9Z)/22:6(4Z,7Z,10Z,13Z,16Z,19Z)); Coenzyme A; Cytidine monophosphate; Cytidine triphosphate; Dihydroxyacetone phosphate; Docosahexaenoyl-CoA; Glycerol 3-phosphate; Hydrogen Ion; LysoPA(18:1(9Z)/0:0); NAD; NADH; Oleoyl-CoA; PA(18:1(9Z)/22:6(4Z,7Z,10Z,13Z,16Z,19Z)); PG(16:0/16:0); PGP(18:1(9Z)/22:6(4Z,7Z,10Z,13Z,16Z,19Z)); Phosphate; Pyrophosphate; Water

References:
PMID 3027100, PMID 3755721, PMID 3015943, PMID 1721057, PMID 16682971, PMID 16141072